One subsystem of 2702.522 (emmamglass/bacterialvaginosis_interactions), a genome-scale metabolic model of Gardnerella vaginalis: 5 reactions and 6 genes.
The model file names no subsystems; reactions are grouped by the subsystem or pathway that their identifiers have in BiGG, VMH, KEGG or MetaCyc, so a group may be only a fragment of its pathway.
The model names genes by KEGG entries, such as gvg:HMPREF0421_20719. These are probably homologs, not this organism's own genes.

1. 2-Hydroxybutyrate:NAD+ oxidoreductase, EC 1.1.1.27
   2-Hydroxybutyrate + NAD <=> 2-Oxobutyrate + NADH + H+  (cytosol)
   Genes: gvg:HMPREF0421_20719 or gvg:HMPREF0421_20527

2. 2-Oxobutanoate formate lyase, EC 2.3.1.-, 2.3.1.54
   CoA + 2-Oxobutyrate <=> Formate + Propionyl-CoA  (cytosol)
   Genes: gvg:HMPREF0421_20633

3. PTAALT-RXN, EC 2.3.1.-, 2.3.1.222, 2.3.1.8
   Propionyl-CoA + Phosphate <=> CoA + Propionyl phosphate  (cytosol)
   Genes: gvh:HMPREF9231_0975

4. ATP:propanoate phosphotransferase, EC 2.7.2.1, 2.7.2.15
   Propionate + ATP <=> Propionyl phosphate + ADP  (cytosol)
   Genes: gvg:HMPREF0421_20574

5. Propane-1,2-diol:NAD+ oxidoreductase, EC 1.1.1.77
   1,2-Propanediol + NAD <=> L-Lactaldehyde + NADH + H+  (cytosol)
   Genes: gvh:HMPREF9231_0868

Subsystem: Propanoate metabolism